palmitate biosynthesis II (type II fatty acid synthase) in an organism or community that the file does not name
Subsystem of bin_005 (David-Lee86/min-com-choc), a genome-scale metabolic model of an organism or community that the file does not name. It holds 31 reactions and 9 genes.

- an acetoacetyl-[acp] + NADPH + H+ -> a (3R)-3-hydroxybutanoyl-[acp] + NADP+ in the cytosol. acetoacetyl-[acyl-carrier protein] reductase, encoded by (bin_005_contig20_8956_9690_-) or (bin_005_contig22_23485_24216_+).
- a (3R)-3-hydroxybutanoyl-[acp] -> H2O + a (2E)-but-2-enoyl-[acp] in the cytosol. (3R)-3-hydroxybutanoyl-[acyl-carrier-protein] hydratase, encoded by (bin_005_contig22_26061_26492_+) or (bin_005_contig22_19287_19733_+).
- a (2E)-but-2-enoyl-[acp] + NADH + H+ -> a butanoyl-[acp] + NAD+ in the cytosol. crotonyl-[acp] reductase, encoded by (bin_005_contig22_21592_21936_+) or (bin_005_contig22_21948_22487_+).
- a butanoyl-[acp] + a malonyl-[acp] + H+ -> a 3-oxohexanoyl-[acp] + CO2 + a soluble [acyl-carrier protein] in the cytosol. 3-oxo-hexanoyl-[acyl-carrier protein] synthase, encoded by bin_005_contig22_24350_25546_+.
- a 3-oxohexanoyl-[acp] + NADPH + H+ -> a (3R)-3-hydroxyhexanoyl-[acp] + NADP+ in the cytosol. 3-hydroxyhexanoyl-[acyl-carrier protein] reductase, encoded by (bin_005_contig20_8956_9690_-) or (bin_005_contig22_23485_24216_+).
- a (3R)-3-hydroxyhexanoyl-[acp] -> a (2E)-hex-2-enoyl-[acp] + H2O in the cytosol. (3R)-3-Hydroxybutanoyl-[acyl-carrier-protein] hydro-lyase, encoded by (bin_005_contig22_26061_26492_+) or (bin_005_contig22_19287_19733_+).
- a (2E)-hex-2-enoyl-[acp] + NADH + H+ -> a hexanoyl-[acp] + NAD+ in the cytosol. trans hex-2-enoyl-[acp]-reductase, encoded by (bin_005_contig22_21592_21936_+) or (bin_005_contig22_21948_22487_+).
- a hexanoyl-[acp] + a malonyl-[acp] + H+ -> a 3-oxooctanoyl-[acp] + CO2 + a soluble [acyl-carrier protein] in the cytosol. 3-oxo-octanoyl-[acyl-carrier protein] synthase, encoded by bin_005_contig22_24350_25546_+.
- a 3-oxooctanoyl-[acp] + NADPH + H+ -> a (3R)-3-hydroxyoctanoyl-[acp] + NADP+ in the cytosol. 3-oxo-octanoyl-[acyl-carrier protein] reductase, encoded by (bin_005_contig20_8956_9690_-) or (bin_005_contig22_23485_24216_+).
- a (3R)-3-hydroxyoctanoyl-[acp] -> a (2E)-oct-2-enoyl-[acp] + H2O in the cytosol. (3R)-3-hydroxyoctanoyl-[acyl-carrier protein] hydro-lyase (oct-2-enoyl-[acyl-carrier protein]-forming), encoded by (bin_005_contig22_26061_26492_+) or (bin_005_contig22_19287_19733_+).
- a (2E)-oct-2-enoyl-[acp] + NADH + H+ -> an octanoyl-[acp] + NAD+ in the cytosol. trans oct-2-enoyl-[acp] reductase, encoded by (bin_005_contig22_21592_21936_+) or (bin_005_contig22_21948_22487_+).
- an octanoyl-[acp] + a malonyl-[acp] + H+ -> a 3-oxodecanoyl-[acp] + CO2 + a soluble [acyl-carrier protein] in the cytosol. 3-oxo-decanoyl-[acyl-carrier protein] synthase, encoded by bin_005_contig22_24350_25546_+.
- a 3-oxodecanoyl-[acp] + NADPH + H+ -> a (3R)-3-hydroxydecanoyl-[acp] + NADP+ in the cytosol. 3-oxo-decanoyl-[acyl-carrier protein] reductase, encoded by (bin_005_contig20_8956_9690_-) or (bin_005_contig22_23485_24216_+).
- a (3R)-3-hydroxydecanoyl-[acp] -> a (2E)-dec-2-enoyl-[acp] + H2O in the cytosol. (3R)-3-hydroxydecanoyl-[acyl-carrier protein] hydro-lyase, encoded by (bin_005_contig22_26061_26492_+) or (bin_005_contig22_19287_19733_+).
- a (2E)-dec-2-enoyl-[acp] + NADH + H+ -> a decanoyl-[acp] + NAD+ in the cytosol. trans-Δ2-decenoyl-[acp]-reductase, encoded by (bin_005_contig22_21592_21936_+) or (bin_005_contig22_21948_22487_+).
- a decanoyl-[acp] + a malonyl-[acp] + H+ -> a 3-oxododecanoyl-[acp] + CO2 + a soluble [acyl-carrier protein] in the cytosol. 3-oxo-dodecanoyl-[acyl-carrier protein] synthase, encoded by bin_005_contig22_24350_25546_+.
- a 3-oxododecanoyl-[acp] + NADPH + H+ -> a (3R)-3-hydroxydodecanoyl-[acp] + NADP+ in the cytosol. 3-oxo-dodecanoyl-[acyl-carrier protein] reductase, encoded by (bin_005_contig20_8956_9690_-) or (bin_005_contig22_23485_24216_+).
- a (3R)-3-hydroxydodecanoyl-[acp] -> a (2E)-dodec-2-enoyl-[acp] + H2O in the cytosol. (3R)-3-Hydroxybutanoyl-[acyl-carrier-protein] hydro-lyase, encoded by (bin_005_contig22_26061_26492_+) or (bin_005_contig22_19287_19733_+).
- a (2E)-dodec-2-enoyl-[acp] + NADH + H+ -> a dodecanoyl-[acp] + NAD+ in the cytosol. trans dodec-2-enoyl-[acp] reductase, encoded by (bin_005_contig22_21592_21936_+) or (bin_005_contig22_21948_22487_+).
- a dodecanoyl-[acp] + H2O -> a soluble [acyl-carrier protein] + laurate + H+ in the cytosol. Dodecanoyl-[acyl-carrier-protein] hydrolase, encoded by (bin_005_contig16_8038_8415_+) or (bin_005_contig16_7745_8125_+).
- laurate + CoA + ATP -> lauroyl-CoA + diphosphate + AMP in the cytosol. fatty-acid--CoA ligase (dodecanoate), peroxisomal, no gene assigned.
- a dodecanoyl-[acp] + a malonyl-[acp] + H+ -> a 3-oxotetradecanoyl-[acp] + CO2 + a soluble [acyl-carrier protein] in the cytosol. dodecanoyl-[acyl-carrier-protein]:malonyl-[acyl-carrier-protein], encoded by bin_005_contig22_24350_25546_+.
- a 3-oxotetradecanoyl-[acp] + NADPH + H+ -> a (3R)-3-hydroxytetradecanoyl-[acp] + NADP+ in the cytosol. 3-oxo-meristoyl-[acyl-carrier protein] reductase, encoded by (bin_005_contig20_8956_9690_-) or (bin_005_contig22_23485_24216_+).
- a (3R)-3-hydroxytetradecanoyl-[acp] -> a (2E)-tetradec-2-enoyl-[acp] + H2O in the cytosol. (3R)-3-Hydroxypalmitoyl-[acyl-carrier-protein] hydro-lyase, encoded by (bin_005_contig22_26061_26492_+) or (bin_005_contig22_19287_19733_+).
- a (2E)-tetradec-2-enoyl-[acp] + NADH + H+ -> a myristoyl-[acp] + NAD+ in the cytosol. trans tetradec-2-enoyl-[acp] reductase, encoded by (bin_005_contig22_21592_21936_+) or (bin_005_contig22_21948_22487_+).
- a myristoyl-[acp] + a malonyl-[acp] + H+ -> a 3-oxohexadecanoyl-[acp] + CO2 + a soluble [acyl-carrier protein] in the cytosol. 3-oxo-palmitoyl-[acyl-carrier protein] synthase, encoded by bin_005_contig22_24350_25546_+.
- a 3-oxohexadecanoyl-[acp] + NADPH + H+ -> a (3R)-3-hydroxyhexadecanoyl-[acp] + NADP+ in the cytosol. 3-oxo-palmitoyl-[acyl-carrier protein] reductase, encoded by (bin_005_contig20_8956_9690_-) or (bin_005_contig22_23485_24216_+).
- a (3R)-3-hydroxyhexadecanoyl-[acp] -> H2O + a (2E)-hexadec-2-enoyl-[acp] in the cytosol. (3R)-3-hydroxypalmitoyl-[acyl-carrier protein] hydro-lyase (hexadec-2-enoyl-[acyl-carrier protein]-forming), encoded by (bin_005_contig22_26061_26492_+) or (bin_005_contig22_19287_19733_+).
- a (2E)-hexadec-2-enoyl-[acp] + NADH + H+ -> a palmitoyl-[acp] + NAD+ in the cytosol. trans hexadecenoyl-[acp] reductase, encoded by (bin_005_contig22_21592_21936_+) or (bin_005_contig22_21948_22487_+).
- a palmitoyl-[acp] + H2O -> palmitate + a soluble [acyl-carrier protein] + H+ in the cytosol. fatty-acyl-ACP hydrolase, no gene assigned.
- palmitate + CoA + ATP -> palmitoyl-CoA + diphosphate + AMP in the cytosol. Palmitate:CoA ligase (AMP-forming), no gene assigned.

Genes: bin_005_contig22_21592_21936_+, bin_005_contig22_21948_22487_+, bin_005_contig16_8038_8415_+, bin_005_contig16_7745_8125_+, bin_005_contig22_26061_26492_+, bin_005_contig22_19287_19733_+, bin_005_contig20_8956_9690_-, bin_005_contig22_23485_24216_+, bin_005_contig22_24350_25546_+